# Lysine degradation - Staphylococcus aureus subsp. aureus Mu50 (MRSA/VISA)
KEGG pathway sav00310
Organism: Staphylococcus aureus subsp. aureus Mu50 (MRSA/VISA) (Prokaryotes > Bacteria > Bacilli > Staphylococcus)
Projected from a reference pathway through KEGG orthologs, so not all of it need apply to this organism.
Class: Metabolism > Amino acid metabolism

Reactions:
  Glutaryl-CoA => Crotonoyl-CoA. Glutaryl-CoA + Electron-transferring flavoprotein <=> Crotonoyl-CoA + Reduced electron-transferring flavoprotein + CO2 (R02488, EC 1.3.8.6). Catalysed by glutaryl-CoA dehydrogenase: SAV0233.
  Acetoacetyl-CoA => Acetyl-CoA. 2 Acetyl-CoA <=> CoA + Acetoacetyl-CoA (R00238, EC 2.3.1.9). Catalysed by acetyl-CoA C-acetyltransferase: SAV0354, vraB (SAV0576).
  [Dihydrolipoyllysine-residue succinyltransferase] S-glutaryldihydrolipoyllysine => Glutaryl-CoA. Glutaryl-CoA + Enzyme N6-(dihydrolipoyl)lysine <=> CoA + [Dihydrolipoyllysine-residue succinyltransferase] S-glutaryldihydrolipoyllysine (R02571, EC 2.3.1.61). Catalysed by 2-oxoglutarate dehydrogenase E2 component (dihydrolipoamide succinyltransferase): odhB (SAV1412).
  Enzyme N6-(dihydrolipoyl)lysine => Enzyme N6-(lipoyl)lysine. Enzyme N6-(dihydrolipoyl)lysine + NAD+ <=> Enzyme N6-(lipoyl)lysine + NADH + H+ (R07618, EC 1.8.1.4). Catalysed by dihydrolipoyl dehydrogenase: pdhD (SAV1096), SAV1518.
  D-Lysine <=> 6-Amino-2-oxohexanoate. D-Lysine + 2-Oxo acid <=> 6-Amino-2-oxohexanoate + D-Amino acid (R02851, EC 2.6.1.21). Catalysed by D-alanine transaminase: SAV1750.
  4-Trimethylammoniobutanal => 4-Trimethylammoniobutanoate. 4-Trimethylammoniobutanal + NAD+ + H2O <=> 4-Trimethylammoniobutanoate + NADH + H+ (R03283, EC 1.2.1.3). Catalysed by aldehyde dehydrogenase (NAD+): aldA (SAV0167), SAV2122.
